One subsystem of Gut microbiome atlas model msp_0414, a genome-scale metabolic model of Duodenibacillus massiliensis (metagenomic species pangenome msp_0414): 9 reactions.
The model file names no subsystems; reactions are grouped by the subsystem or pathway that their identifiers have in BiGG, VMH, KEGG or MetaCyc, so a group may be only a fragment of its pathway.

1. Hexosaminidase, EC 3.2.1.52
   H2O + Chitobiose => 2 N-Acetyl-D-glucosamine  (cytosol)

2. D-Glucosamine 1-phosphate 1,6-phosphomutase, EC 5.4.2.10, 5.4.2.2
   D-Glucosamine1-phosphate <=> D-Glucosamine phosphate  (cytosol)

3. Acetyl-CoA:D-glucosamine-1-phosphate N-acetyltransferase, EC 2.3.1.157, 2.3.1.4
   Acetyl-CoA + D-Glucosamine1-phosphate => CoA + H+ + N-Acetyl-D-glucosamine1-phosphate  (cytosol)

4. UTP:N-acetyl-alpha-D-glucosamine-1-phosphate uridylyltransferase, EC 2.7.7.23
   UTP + N-Acetyl-D-glucosamine1-phosphate <=> PPi + UDP-N-acetylglucosamine  (cytosol)

5. UDP-N-acetyl-D-glucosamine 2-epimerase, EC 5.1.3.14
   UDP-N-acetylglucosamine <=> UDP-N-acetyl-D-mannosamine  (cytosol)

6. rxn01953, EC 3.1.4.-, 5.1.3.14
   H2O + UDP-N-acetyl-D-mannosamine => UDP + N-Acetyl-D-mannosamine  (cytosol)

7. Phosphoenolpyruvate:UDP-N-acetyl-D-glucosamine, EC 2.5.1.7
   UDP-N-acetylglucosamine + Phosphoenolpyruvate <=> Phosphate + H+ + UDP-N-acetylglucosamine enolpyruvate  (cytosol)

8. UDP-N-acetylmuramate:NADP+ oxidoreductase, EC 1.1.1.158
   NADH + H+ + UDP-N-acetylglucosamine enolpyruvate => NAD + UDP-MurNAc  (cytosol)

9. UDP-N-acetylmuramate:NADP+ oxidoreductase, EC 1.1.1.158
   NADPH + H+ + UDP-N-acetylglucosamine enolpyruvate => NADP + UDP-MurNAc  (cytosol)

Subsystem: Amino sugar and nucleotide sugar metabolism